Propanoate metabolism in Ligilactobacillus ceti DSM 22408
Subsystem of Lactobacillus ceti DSM 22408 (Tjmoutinho/Lactobacillus), a genome-scale metabolic model of Ligilactobacillus ceti DSM 22408. It holds 4 reactions and 4 genes.
The model file names no subsystems; reactions are grouped by the subsystem or pathway that their identifiers have in BiGG, VMH, KEGG or MetaCyc, so a group may be only a fragment of its pathway.

reaction | equation | compartment | EC | gene rule | PMID
rxn00670_c: propanoyl-CoA:phosphate propanoyltransferase | Phosphate + Propionyl-CoA <-> CoA + Propionyl phosphate | cytosol | 2.3.1.-, 2.3.1.222, 2.3.1.8 | 1122146_._3_._peg_._1156 | -
rxn00985_c: ATP:propanoate phosphotransferase | ATP + Propionate <-> ADP + Propionyl phosphate | cytosol | 2.7.2.1, 2.7.2.15 | 1122146_._3_._peg_._206 | -
rxn01995_c: (S)-Methylmalonyl-CoA hydrolase | H2O + D-methylmalonyl-CoA <-> CoA + H+ + Methylmalonate | cytosol | 3.1.2.17 | 1122146_._3_._peg_._867 | -
rxn00741_c: 2-Hydroxybutyrate:NAD+ oxidoreductase | NAD + 2-Hydroxybutyrate <-> NADH + H+ + 2-Oxobutyrate | cytosol | 1.1.1.27 | 1122146_._3_._peg_._4 | -

Genes: 1122146_._3_._peg_._1156, 1122146_._3_._peg_._206, 1122146_._3_._peg_._867, 1122146_._3_._peg_._4